Pathway: Biosynthesis of secondary metabolites - Serratia sp. AS13 (part 2 of 3)
KEGG pathway sra01110
Organism: Serratia sp. AS13 (Prokaryotes > Bacteria > Enterobacteria > Serratia)
Projected from a reference pathway through KEGG orthologs, so not all of it need apply to this organism.

## Pantothenate biosynthesis, valine/L-aspartate => pantothenate (module M00119, complete in this genome)
4. New starting compound: L-Aspartate <=> beta-Alanine. L-Aspartate <=> beta-Alanine + CO2 (R00489, EC 4.1.1.11). Catalysed by aspartate 1-decarboxylase: SerAS13_4201; tyrosine decarboxylase / aspartate 1-decarboxylase: SerAS13_4290.
5. (R)-Pantoate + beta-Alanine <=> Pantothenate. ATP + (R)-Pantoate + beta-Alanine <=> AMP + Diphosphate + Pantothenate (R02473, EC 6.3.2.1). Catalysed by pantoate--beta-alanine ligase: SerAS13_4200.

## Leucine biosynthesis, 2-oxoisovalerate => 2-oxoisocaproate (module M00432, complete in this genome)
1. 3-Methyl-2-oxobutanoic acid + Acetyl-CoA <=> alpha-Isopropylmalate. alpha-Isopropylmalate + CoA <=> Acetyl-CoA + 3-Methyl-2-oxobutanoic acid + H2O (R01213, EC 2.3.3.13). Catalysed by 2-isopropylmalate synthase: SerAS13_0679, SerAS13_1821.
2. alpha-Isopropylmalate <=> (2R,3S)-3-Isopropylmalate. alpha-Isopropylmalate <=> 2-Isopropylmaleate + H2O (R03968, EC 4.2.1.33). Catalysed by 3-isopropylmalate/(R)-2-methylmalate dehydratase large subunit: SerAS13_0677; 3-isopropylmalate/(R)-2-methylmalate dehydratase small subunit: SerAS13_0676. Then: (2R,3S)-3-Isopropylmalate <=> 2-Isopropylmaleate + H2O (R04001, EC 4.2.1.33). Catalysed by 3-isopropylmalate/(R)-2-methylmalate dehydratase large subunit: SerAS13_0677; 3-isopropylmalate/(R)-2-methylmalate dehydratase small subunit: SerAS13_0676.
3. (2R,3S)-3-Isopropylmalate => 4-Methyl-2-oxopentanoate. (2R,3S)-3-Isopropylmalate + NAD+ <=> (2S)-2-Isopropyl-3-oxosuccinate + NADH + H+ (R04426, EC 1.1.1.85). Catalysed by 3-isopropylmalate dehydrogenase: SerAS13_0678. Then: 4-Methyl-2-oxopentanoate + CO2 <=> (2S)-2-Isopropyl-3-oxosuccinate (R01652). Non-enzymatic.

## Pyrrolnitrin biosynthesis, tryptophan => pyrrolnitrin (module M00790, complete in this genome)
1. L-Tryptophan <=> 7-Chloro-L-tryptophan. L-Tryptophan + FADH2 + Cl- + Oxygen + H+ <=> 7-Chloro-L-tryptophan + FAD + 2 H2O (R09570, EC 1.14.19.9). Catalysed by tryptophan 7-halogenase: SerAS13_4269.
2. 7-Chloro-L-tryptophan <=> Monodechloroaminopyrrolnitrin. 7-Chloro-L-tryptophan + Oxygen <=> Monodechloroaminopyrrolnitrin + CO2 + 2 H2O (R11105). Catalysed by monodechloroaminopyrrolnitrin synthase: SerAS13_4268.
3. Monodechloroaminopyrrolnitrin <=> Aminopyrrolnitrin. Monodechloroaminopyrrolnitrin + FADH2 + Cl- + Oxygen + H+ <=> Aminopyrrolnitrin + FAD + 2 H2O (R11106, EC 1.14.19.-). Catalysed by tetracycline 7-halogenase / FADH2 O2-dependent halogenase: SerAS13_4267.
4. Aminopyrrolnitrin <=> Pyrrolnitrin. Aminopyrrolnitrin + 2 NADPH + 2 Oxygen + 2 H+ <=> Pyrrolnitrin + 2 NADP+ + 2 H2O (R11107, EC 1.14.13.-). Catalysed by aminopyrrolnitrin oxygenase: SerAS13_4266.

## dTDP-L-Rha biosynthesis, Glc-1P => dTDP-L-Rha (module M00793, complete in this genome)
1. D-Glucose 1-phosphate <=> dTDP-glucose. dTTP + D-Glucose 1-phosphate <=> Diphosphate + dTDP-glucose (R02328, EC 2.7.7.24). Catalysed by glucose-1-phosphate thymidylyltransferase: SerAS13_0127.
2. dTDP-glucose <=> dTDP-4-oxo-6-deoxy-D-glucose. dTDP-glucose <=> dTDP-4-oxo-6-deoxy-D-glucose + H2O (R06513, EC 4.2.1.46). Catalysed by dTDP-glucose 4,6-dehydratase: SerAS13_0126.
3. dTDP-4-oxo-6-deoxy-D-glucose <=> dTDP-4-dehydro-beta-L-rhamnose (R06514, EC 5.1.3.13). Catalysed by dTDP-4-dehydrorhamnose 3,5-epimerase: SerAS13_1573.
4. dTDP-4-dehydro-beta-L-rhamnose <=> dTDP-L-rhamnose. dTDP-L-rhamnose + NADP+ <=> dTDP-4-dehydro-beta-L-rhamnose + NADPH + H+ (R02777, EC 1.1.1.133). Catalysed by dTDP-4-dehydrorhamnose reductase: SerAS13_1574.

## Aerobactin biosynthesis, lysine => aerobactin (module M00918, complete in this genome)
1. L-Lysine <=> N6-Hydroxy-L-lysine. L-Lysine + Oxygen + NADPH + H+ <=> N6-Hydroxy-L-lysine + NADP+ + H2O (R00448, EC 1.14.13.59). Catalysed by lysine N6-hydroxylase: SerAS13_0844, SerAS13_2497.
2. N6-Hydroxy-L-lysine <=> N6-Acetyl-N6-hydroxy-L-lysine. Acetyl-CoA + N6-Hydroxy-L-lysine <=> CoA + N6-Acetyl-N6-hydroxy-L-lysine (R03168, EC 2.3.1.102). Catalysed by acetyl CoA:N6-hydroxylysine acetyl transferase: SerAS13_0846.
3. N6-Acetyl-N6-hydroxy-L-lysine + Citrate <=> N2-Citryl-N6-acetyl-N6-hydroxy-L-lysine. Citrate + N6-Acetyl-N6-hydroxy-L-lysine + ATP <=> N2-Citryl-N6-acetyl-N6-hydroxy-L-lysine + AMP + Diphosphate (R10090, EC 6.3.2.38). Catalysed by N2-citryl-N6-acetyl-N6-hydroxylysine synthase: SerAS13_0847.
4. N2-Citryl-N6-acetyl-N6-hydroxy-L-lysine <=> Aerobactin. N2-Citryl-N6-acetyl-N6-hydroxy-L-lysine + N6-Acetyl-N6-hydroxy-L-lysine + ATP <=> Aerobactin + AMP + Diphosphate (R10091, EC 6.3.2.39). Catalysed by aerobactin synthase: SerAS13_0845.

## Phenylalanine biosynthesis, chorismate => phenylpyruvate => phenylalanine (module M00024, complete in this genome)
1. Chorismate <=> Prephenate (R01715, EC 5.4.99.5). Catalysed by chorismate mutase: SerAS13_2014; chorismate mutase / prephenate dehydratase: SerAS13_0805; chorismate mutase / prephenate dehydrogenase: SerAS13_0804.
2. Prephenate <=> Phenylpyruvate. Prephenate <=> Phenylpyruvate + H2O + CO2 (R01373, EC 4.2.1.51, 4.2.1.91). Catalysed by cyclohexadienyl dehydratase: SerAS13_4553; chorismate mutase / prephenate dehydratase: SerAS13_0805.
3. Phenylpyruvate <=> L-Phenylalanine. L-Phenylalanine + 2-Oxoglutarate <=> Phenylpyruvate + L-Glutamate (R00694, EC 2.6.1.1, 2.6.1.57, 2.6.1.9). Catalysed by aspartate aminotransferase: SerAS13_1701; histidinol-phosphate aminotransferase: SerAS13_1586, SerAS13_2024; aromatic-amino-acid transaminase: SerAS13_3164, SerAS13_4549.

## Cysteine biosynthesis, serine => cysteine (module M00021, complete in this genome)
1. L-Serine <=> O-Acetyl-L-serine. L-Serine + Acetyl-CoA <=> O-Acetyl-L-serine + CoA (R00586, EC 2.3.1.30). Catalysed by serine O-acetyltransferase: SerAS13_2479, SerAS13_4912.
2. O-Acetyl-L-serine + Hydrogen sulfide <=> L-Cysteine. O-Acetyl-L-serine + Hydrogen sulfide <=> L-Cysteine + Acetate (R00897, EC 2.5.1.47). Catalysed by cysteine synthase: SerAS13_3640.

## C10-C20 isoprenoid biosynthesis, bacteria (module M00364, complete in this genome)
1. Dimethylallyl diphosphate + Isopentenyl diphosphate <=> Geranyl diphosphate. Dimethylallyl diphosphate + Isopentenyl diphosphate <=> Diphosphate + Geranyl diphosphate (R01658, EC 2.5.1.1). Catalysed by farnesyl diphosphate synthase: SerAS13_0992.
2. Geranyl diphosphate + Isopentenyl diphosphate <=> trans,trans-Farnesyl diphosphate. Geranyl diphosphate + Isopentenyl diphosphate <=> Diphosphate + trans,trans-Farnesyl diphosphate (R02003, EC 2.5.1.10). Catalysed by farnesyl diphosphate synthase: SerAS13_0992.
3. trans,trans-Farnesyl diphosphate + Isopentenyl diphosphate <=> Geranylgeranyl diphosphate. Reaction R02061. No gene is listed for this step.

## Lysine biosynthesis, DAP aminotransferase pathway, aspartate => lysine (module M00527, partly present)
1. L-Aspartate <=> 4-Phospho-L-aspartate. Reaction R00480 (SerAS13_4582, SerAS13_0623, SerAS13_4882), as in step 1 of module M00018.
2. 4-Phospho-L-aspartate <=> L-Aspartate 4-semialdehyde. Reaction R02291 (SerAS13_4741), as in step 2 of module M00018.
3. L-Aspartate 4-semialdehyde <=> (2S,4S)-4-Hydroxy-2,3,4,5-tetrahydrodipicolinate. L-Aspartate 4-semialdehyde + Pyruvate <=> (2S,4S)-4-Hydroxy-2,3,4,5-tetrahydrodipicolinate + H2O (R10147, EC 4.3.3.7). Catalysed by 4-hydroxy-tetrahydrodipicolinate synthase: SerAS13_2164, SerAS13_3704, SerAS13_4731.
4. (2S,4S)-4-Hydroxy-2,3,4,5-tetrahydrodipicolinate <=> 2,3,4,5-Tetrahydrodipicolinate. 2,3,4,5-Tetrahydrodipicolinate + NAD+ + H2O <=> (2S,4S)-4-Hydroxy-2,3,4,5-tetrahydrodipicolinate + NADH + H+ (R04198, EC 1.17.1.8). Catalysed by 4-hydroxy-tetrahydrodipicolinate reductase: SerAS13_0646. Alternatively: 2,3,4,5-Tetrahydrodipicolinate + NADP+ + H2O <=> (2S,4S)-4-Hydroxy-2,3,4,5-tetrahydrodipicolinate + NADPH + H+ (R04199, EC 1.17.1.8). Catalysed by 4-hydroxy-tetrahydrodipicolinate reductase: SerAS13_0646.
5. 2,3,4,5-Tetrahydrodipicolinate <=> LL-2,6-Diaminoheptanedioate. Reaction R07613. No gene is listed for this step.
6. LL-2,6-Diaminoheptanedioate <=> meso-2,6-Diaminoheptanedioate (R02735, EC 5.1.1.7). Catalysed by diaminopimelate epimerase: SerAS13_0142, SerAS13_1368.
7. meso-2,6-Diaminoheptanedioate <=> L-Lysine. meso-2,6-Diaminoheptanedioate <=> L-Lysine + CO2 (R00451, EC 4.1.1.20). Catalysed by diaminopimelate decarboxylase: SerAS13_4026.

## Ornithine-ammonia cycle (module M00978, partly present)
1. Ammonia <=> L-Glutamine. ATP + L-Glutamate + Ammonia <=> ADP + Orthophosphate + L-Glutamine (R00253, EC 6.3.1.2). Catalysed by glutamine synthetase: SerAS13_4967.
2. L-Glutamine <=> Carbamoyl phosphate. 2 ATP + L-Glutamine + HCO3- + H2O <=> 2 ADP + Orthophosphate + L-Glutamate + Carbamoyl phosphate (R00575, EC 6.3.5.5). Catalysed by carbamoyl-phosphate synthase large subunit: SerAS13_0648; carbamoyl-phosphate synthase small subunit: SerAS13_0647.
3. Carbamoyl phosphate <=> L-Citrulline. Carbamoyl phosphate + L-Ornithine <=> Orthophosphate + L-Citrulline (R01398, EC 2.1.3.3). Catalysed by ornithine carbamoyltransferase: SerAS13_0488.
4. L-Citrulline <=> N-(L-Arginino)succinate. ATP + L-Citrulline + L-Aspartate <=> AMP + Diphosphate + N-(L-Arginino)succinate (R01954, EC 6.3.4.5). Catalysed by argininosuccinate synthase: SerAS13_4874.
5. N-(L-Arginino)succinate <=> L-Arginine. N-(L-Arginino)succinate <=> Fumarate + L-Arginine (R01086, EC 4.3.2.1). Catalysed by argininosuccinate lyase: SerAS13_4873.
6. L-Arginine <=> CO2 + Ammonia. Reaction R13308. No gene is listed for this step.

## Trehalose biosynthesis, D-glucose-1P => trehalose (module M00565, partly present)
1. D-Glucose 1-phosphate <=> ADP-glucose. ATP + D-Glucose 1-phosphate <=> Diphosphate + ADP-glucose (R00948, EC 2.7.7.27). Catalysed by glucose-1-phosphate adenylyltransferase: SerAS13_4738.
2. ADP-glucose <=> Amylose. ADP-glucose + Amylose <=> ADP + Amylose (R02421, EC 2.4.1.21). Catalysed by starch synthase: SerAS13_4737.
3. Amylose <=> Starch (R02110, EC 2.4.1.18). Catalysed by 1,4-alpha-glucan branching enzyme: SerAS13_4740.
4. Starch <=> Maltodextrin. Reaction R11261. No gene is listed for this step.
5. Maltodextrin <=> 1-alpha-D-[(1->4)-alpha-D-Glucosyl](n-1)-alpha-D-glucopyranoside. Reaction R01824. No gene is listed for this step.
6. 1-alpha-D-[(1->4)-alpha-D-Glucosyl](n-1)-alpha-D-glucopyranoside <=> alpha,alpha-Trehalose. Reaction R11256. No gene is listed for this step.

## Further reactions
* 3-Oxo-OPC8-CoA <=> OPC6-CoA. OPC6-CoA + Acetyl-CoA <=> CoA + 3-Oxo-OPC8-CoA (R07891, EC 2.3.1.16). Catalysed by acetyl-CoA acyltransferase: SerAS13_0215, SerAS13_3572.
* 3-Oxo-OPC6-CoA <=> OPC4-CoA. OPC4-CoA + Acetyl-CoA <=> CoA + 3-Oxo-OPC6-CoA (R07895, EC 2.3.1.16). Catalysed by acetyl-CoA acyltransferase: SerAS13_0215, SerAS13_3572.
* 3-Oxo-OPC4-CoA <=> (+)-7-Isojasmonic acid CoA. (+)-7-Isojasmonic acid CoA + Acetyl-CoA <=> CoA + 3-Oxo-OPC4-CoA (R07899, EC 2.3.1.16). Catalysed by acetyl-CoA acyltransferase: SerAS13_0215, SerAS13_3572.
* Acetyl-CoA <=> Acetoacetyl-CoA. 2 Acetyl-CoA <=> CoA + Acetoacetyl-CoA (R00238, EC 2.3.1.16). Catalysed by acetyl-CoA acyltransferase: SerAS13_0215, SerAS13_3572.
* trans-Anhydromevalonate 5-phosphate <=> Isopentenyl phosphate. trans-Anhydromevalonate 5-phosphate <=> Isopentenyl phosphate + CO2 (R12895, EC 4.1.1.126). Catalysed by flavin prenyltransferase: SerAS13_3527.
* 2-Phosphoglycolate <=> Glycolate. 2-Phosphoglycolate + H2O <=> Glycolate + Orthophosphate (R01334, EC 3.1.3.18). Catalysed by phosphoglycolate phosphatase: SerAS13_4693.
* Hydrogen peroxide <=> Oxygen. 2 Hydrogen peroxide <=> Oxygen + 2 H2O (R00009, EC 1.11.1.6). Catalysed by catalase: SerAS13_3476.
* Glycine <=> L-Serine. 5,10-Methylenetetrahydrofolate + Glycine + H2O <=> Tetrahydrofolate + L-Serine (R00945, EC 2.1.2.1). Catalysed by glycine hydroxymethyltransferase: SerAS13_3840.
* Hydroxypyruvate <=> D-Glycerate. D-Glycerate + NAD+ <=> Hydroxypyruvate + NADH + H+ (R01388, EC 1.1.1.81). Catalysed by glyoxylate/hydroxypyruvate/2-ketogluconate reductase: SerAS13_0017; glyoxylate/hydroxypyruvate reductase: SerAS13_1882.
* Hydroxypyruvate <=> D-Glycerate. D-Glycerate + NADP+ <=> Hydroxypyruvate + NADPH + H+ (R01392, EC 1.1.1.79, 1.1.1.81). Catalysed by glyoxylate/hydroxypyruvate/2-ketogluconate reductase: SerAS13_0017; glyoxylate/hydroxypyruvate reductase: SerAS13_1882.
* Glycine <=> Ammonia. Glycine + Tetrahydrofolate + NAD+ <=> 5,10-Methylenetetrahydrofolate + Ammonia + CO2 + NADH + H+ (R01221, EC 1.4.1.27). Catalysed by glycine cleavage system P protein (glycine dehydrogenase): SerAS13_4122; dihydrolipoyl dehydrogenase: SerAS13_3303, SerAS13_4213, SerAS13_4872; glycine cleavage system T protein (aminomethyltransferase): SerAS13_4124; glycine cleavage system H protein: SerAS13_4123.
* 4-Methoxy-2,2'-bipyrrole-5-carbaldehyde + 2-Undecylpyrrole <=> Undecylprodigiosin. 4-Methoxy-2,2'-bipyrrole-5-carbaldehyde + 2-Undecylpyrrole + ATP <=> Undecylprodigiosin + ADP + Orthophosphate (R11673). Catalysed by prodigiosin/undecylprodigiosin synthetase: SerAS13_1752.
* D-Fructose 6-phosphate <=> D-Mannose 6-phosphate. D-Mannose 6-phosphate <=> D-Fructose 6-phosphate (R00772, EC 5.3.1.8). Catalysed by mannose-6-phosphate isomerase: SerAS13_2225.
* D-Mannose 6-phosphate <=> D-Mannose 1-phosphate (R01818, EC 5.4.2.8). Catalysed by phosphomannomutase: SerAS13_1571.
* D-Mannose 1-phosphate <=> GDP-mannose. GTP + D-Mannose 1-phosphate <=> Diphosphate + GDP-mannose (R00885, EC 2.7.7.13). Catalysed by mannose-1-phosphate guanylyltransferase: SerAS13_1570.
* Tetracycline <=> Chlortetracycline. Tetracycline + FADH2 + Cl- + Oxygen + H+ <=> Chlortetracycline + FAD + 2 H2O (R11478, EC 1.14.19.49). Catalysed by tetracycline 7-halogenase / FADH2 O2-dependent halogenase: SerAS13_4267.
* Glycine <=> 5-Aminolevulinate. Succinyl-CoA + Glycine <=> 5-Aminolevulinate + CoA + CO2 (R00830, EC 2.3.1.37). Catalysed by 5-aminolevulinate synthase: SerAS13_1778.
* Anthraniloyl-CoA <=> 2-Methylquinolin-4-ol. Anthraniloyl-CoA + 2 Malonyl-CoA <=> 2-Methylquinolin-4-ol + 3 CO2 + 3 CoA (R12049, EC 2.3.1.-). Catalysed by acyl carrier protein: SerAS13_0814, SerAS13_0815, SerAS13_1853, SerAS13_4046.
* Indoleglycerol phosphate <=> Indole. Indoleglycerol phosphate <=> Indole + D-Glyceraldehyde 3-phosphate (R02340, EC 4.2.1.20). Catalysed by tryptophan synthase alpha chain: SerAS13_2668; tryptophan synthase beta chain: SerAS13_2667.
* L-Methionine <=> S-Adenosyl-L-methionine. Orthophosphate + Diphosphate + S-Adenosyl-L-methionine <=> ATP + L-Methionine + H2O (R00177, EC 2.5.1.6). Catalysed by S-adenosylmethionine synthetase: SerAS13_4183.
* Serotonin <=> N-Acetylserotonin. Acetyl-CoA + Serotonin <=> CoA + N-Acetylserotonin (R02911, EC 2.3.1.87). Catalysed by aralkylamine N-acetyltransferase: SerAS13_3688.
* Prephenate <=> L-Arogenate. Oxaloacetate + L-Arogenate <=> L-Aspartate + Prephenate (R01731, EC 2.6.1.57). Catalysed by aromatic-amino-acid transaminase: SerAS13_3164, SerAS13_4549.
* L-Arogenate <=> L-Phenylalanine. L-Arogenate <=> L-Phenylalanine + H2O + CO2 (R00691, EC 4.2.1.51, 4.2.1.91). Catalysed by cyclohexadienyl dehydratase: SerAS13_4553; chorismate mutase / prephenate dehydratase: SerAS13_0805.
* 3-Dehydroshikimate <=> 3,4-Dihydroxybenzoate. 3-Dehydroshikimate <=> 3,4-Dihydroxybenzoate + H2O (R01627, EC 4.2.1.118). Catalysed by 3-dehydroshikimate dehydratase: SerAS13_2495.
* L-Lysine <=> Cadaverine. L-Lysine <=> Cadaverine + CO2 (R00462, EC 4.1.1.18). Catalysed by lysine decarboxylase: SerAS13_3963.
* L-Glutamate + L-Cysteine => gamma-L-Glutamyl-L-cysteine. ATP + L-Glutamate + L-Cysteine <=> ADP + Orthophosphate + gamma-L-Glutamyl-L-cysteine (R00894, EC 6.3.2.2). Catalysed by glutamate---cysteine ligase: SerAS13_0771.
* trans,trans-Farnesyl diphosphate <=> di-trans,poly-cis-Undecaprenyl diphosphate. trans,trans-Farnesyl diphosphate + 8 Isopentenyl diphosphate <=> di-trans,poly-cis-Undecaprenyl diphosphate + 8 Diphosphate (R06447, EC 2.5.1.31). Catalysed by undecaprenyl diphosphate synthase: SerAS13_3975.
* trans,trans-Farnesyl diphosphate <=> all-trans-Octaprenyl diphosphate. trans,trans-Farnesyl diphosphate + 5 Isopentenyl diphosphate <=> all-trans-Octaprenyl diphosphate + 5 Diphosphate (R09248, EC 2.5.1.90). Catalysed by octaprenyl-diphosphate synthase: SerAS13_0412.
* Acyl-carrier protein + Malonyl-CoA <=> Malonyl-[acyl-carrier protein]. Malonyl-CoA + Acyl-carrier protein <=> CoA + Malonyl-[acyl-carrier protein] (R01626, EC 2.3.1.39). Catalysed by [acyl-carrier-protein] S-malonyltransferase: SerAS13_1851.
* Acetyl-CoA <=> Malonyl-CoA. ATP + Acetyl-CoA + HCO3- <=> ADP + Orthophosphate + Malonyl-CoA (R00742, EC 6.4.1.2). Catalysed by acetyl-CoA carboxylase, biotin carboxylase subunit: SerAS13_4523; acetyl-CoA carboxylase carboxyl transferase subunit alpha: SerAS13_3964; acetyl-CoA carboxylase carboxyl transferase subunit beta: SerAS13_3532; acetyl-CoA carboxylase biotin carboxyl carrier protein: SerAS13_4522.
* Acetate <=> Acetyl-CoA. ATP + Acetate + CoA <=> AMP + Diphosphate + Acetyl-CoA (R00235, EC 6.2.1.1). Catalysed by acetyl-CoA synthetase: SerAS13_0258.
* Propanoyl-CoA + Acetyl-CoA <=> 2-Methylacetoacetyl-CoA. Propanoyl-CoA + Acetyl-CoA <=> CoA + 2-Methylacetoacetyl-CoA (R00927, EC 2.3.1.16). Catalysed by acetyl-CoA acyltransferase: SerAS13_0215, SerAS13_3572.
* cis-beta-D-Glucosyl-2-hydroxycinnamate <=> cis-2-Hydroxycinnamate. cis-beta-D-Glucosyl-2-hydroxycinnamate + H2O <=> cis-2-Hydroxycinnamate + D-Glucose (R04998, EC 3.2.1.21). Catalysed by beta-glucosidase: SerAS13_1344.
* Acetaldehyde <=> Acetate. Acetaldehyde + NADP+ + H2O <=> Acetate + NADPH + H+ (R00711, EC 1.2.1.-). Catalysed by aldehyde dehydrogenase: SerAS13_2385.
* Malonyl-CoA <=> Dodecanoyl-[acyl-carrier protein]. Malonyl-CoA + Acetyl-CoA <=> Dodecanoyl-[acyl-carrier protein] (R11671). Catalysed by 3-oxoacyl-[acyl-carrier protein] reductase: SerAS13_0086, SerAS13_0559, SerAS13_0826, SerAS13_1852, SerAS13_3922, SerAS13_4280, SerAS13_4542; [acyl-carrier-protein] S-malonyltransferase: SerAS13_1851.
* L-Aspartate <=> Oxaloacetate. L-Aspartate + 2-Oxoglutarate <=> Oxaloacetate + L-Glutamate (R00355, EC 2.6.1.1). Catalysed by aspartate aminotransferase: SerAS13_1701.
* Oxaloacetate <=> Phosphoenolpyruvate. ATP + Oxaloacetate <=> ADP + Phosphoenolpyruvate + CO2 (R00341, EC 4.1.1.49). Catalysed by phosphoenolpyruvate carboxykinase (ATP): SerAS13_2040, SerAS13_4710.
* Phosphoenolpyruvate + Glycerone <=> Pyruvate + Glycerone phosphate (R01012, EC 2.7.1.121). Catalysed by phosphoenolpyruvate---glycerone phosphotransferase subunit DhaK: SerAS13_4388.
* Pyruvate <=> Phosphoenolpyruvate. ATP + Pyruvate + H2O <=> AMP + Phosphoenolpyruvate + Orthophosphate (R00199, EC 2.7.9.2). Catalysed by pyruvate, water dikinase: SerAS13_2117.
* Pyruvate <=> Phosphoenolpyruvate. ATP + Pyruvate <=> ADP + Phosphoenolpyruvate (R00200, EC 2.7.1.40). Catalysed by pyruvate kinase: SerAS13_2130, SerAS13_2864.
* Pyruvate <=> Acetyl-CoA. Pyruvate + CoA + NAD+ <=> Acetyl-CoA + CO2 + NADH + H+ (R00209, EC 1.2.1.104). Catalysed by pyruvate dehydrogenase E1 component: SerAS13_2420, SerAS13_4215; dihydrolipoyl dehydrogenase: SerAS13_3303, SerAS13_4213, SerAS13_4872; pyruvate dehydrogenase E2 component (dihydrolipoyllysine-residue acetyltransferase): SerAS13_2419, SerAS13_3304, SerAS13_4214.
* Pyruvate <=> Acetyl-CoA. 2 Reduced ferredoxin + Acetyl-CoA + CO2 + 2 H+ <=> 2 Oxidized ferredoxin + Pyruvate + CoA (R01196, EC 1.2.7.1). Catalysed by pyruvate-ferredoxin/flavodoxin oxidoreductase: SerAS13_2601.
* 4-Coumarate <=> 4-Hydroxystyrene. 4-Coumarate <=> 4-Hydroxystyrene + CO2 (R02952, EC 4.1.1.102). Catalysed by flavin prenyltransferase: SerAS13_3527.
* Sinapyl alcohol <=> Syringyl lignin (R03919, EC 1.11.1.21). Catalysed by catalase-peroxidase: SerAS13_3309.
* L-Tyrosine <=> 3-(4-Hydroxyphenyl)pyruvate. L-Tyrosine + 2-Oxoglutarate <=> 3-(4-Hydroxyphenyl)pyruvate + L-Glutamate (R00734, EC 2.6.1.1, 2.6.1.57, 2.6.1.9). Catalysed by aspartate aminotransferase: SerAS13_1701; histidinol-phosphate aminotransferase: SerAS13_1586, SerAS13_2024; aromatic-amino-acid transaminase: SerAS13_3164, SerAS13_4549.
* L-Tyrosine <=> Tyramine. L-Tyrosine <=> Tyramine + CO2 (R00736, EC 4.1.1.25). Catalysed by tyrosine decarboxylase / aspartate 1-decarboxylase: SerAS13_4290.
* Coniferyl alcohol <=> Guaiacyl lignin (R02596, EC 1.11.1.21). Catalysed by catalase-peroxidase: SerAS13_3309.
* 4-Coumaryl alcohol <=> p-Hydroxyphenyl lignin (R04007, EC 1.11.1.21). Catalysed by catalase-peroxidase: SerAS13_3309.
* Dimethylallyl diphosphate <=> tRNA containing 6-isopentenyladenosine. Dimethylallyl diphosphate + tRNA adenine <=> Diphosphate + tRNA containing 6-isopentenyladenosine (R01122, EC 2.5.1.75). Catalysed by tRNA dimethylallyltransferase: SerAS13_0369.
* Dimethylallyl diphosphate <=> 1-Hydroxy-2-methyl-2-butenyl 4-diphosphate. Dimethylallyl diphosphate + 2 Oxidized ferredoxin + H2O <=> 1-Hydroxy-2-methyl-2-butenyl 4-diphosphate + 2 Reduced ferredoxin + 2 H+ (R08210, EC 1.17.7.4). Catalysed by 4-hydroxy-3-methylbut-2-en-1-yl diphosphate reductase: SerAS13_0641.
* Menaquinone <=> Menaquinol. Menaquinone + H+ + NADH <=> Menaquinol + NAD+ (R02964, EC 1.6.5.2). Catalysed by NAD(P)H dehydrogenase (quinone): SerAS13_2442; NAD(P)H dehydrogenase (quinone): SerAS13_1148, SerAS13_1758; NAD(P)H dehydrogenase (quinone): SerAS13_2427.
* Isochorismate <=> (2S,3S)-2,3-Dihydro-2,3-dihydroxybenzoate. Isochorismate + H2O <=> (2S,3S)-2,3-Dihydro-2,3-dihydroxybenzoate + Pyruvate (R03037, EC 3.3.2.1). Catalysed by bifunctional isochorismate lyase / aryl carrier protein: SerAS13_3614.
* (2S,3S)-2,3-Dihydro-2,3-dihydroxybenzoate <=> 2,3-Dihydroxybenzoate. (2S,3S)-2,3-Dihydro-2,3-dihydroxybenzoate + NAD+ <=> 2,3-Dihydroxybenzoate + NADH + H+ (R01505, EC 1.3.1.28). Catalysed by 2,3-dihydro-2,3-dihydroxybenzoate dehydrogenase: SerAS13_3613.
* 2,3-Dihydroxybenzoate <=> Enterochelin. 6 ATP + 3 2,3-Dihydroxybenzoate + 3 L-Serine <=> Enterochelin + 6 AMP + 6 Diphosphate (R07644, EC 6.3.2.14). Catalysed by bifunctional isochorismate lyase / aryl carrier protein: SerAS13_3614; enterobactin synthetase component D / holo-[acyl-carrier protein] synthase: SerAS13_3290, SerAS13_4288; 2,3-dihydroxybenzoate---[aryl-carrier protein] ligase: SerAS13_3615; L-serine---[L-seryl-carrier protein] ligase: SerAS13_0899, SerAS13_3622.
* Isochorismate <=> Salicylate. Isochorismate <=> Salicylate + Pyruvate (R06602, EC 4.2.99.21). Catalysed by isochorismate pyruvate lyase: SerAS13_3689.
* Phylloquinol <=> Phylloquinone. Phylloquinone + NADH + H+ <=> Phylloquinol + NAD+ (R03816, EC 1.6.5.2). Catalysed by NAD(P)H dehydrogenase (quinone): SerAS13_2442; NAD(P)H dehydrogenase (quinone): SerAS13_1148, SerAS13_1758; NAD(P)H dehydrogenase (quinone): SerAS13_2427.
* (S)-2-Acetolactate <=> (R)-Acetoin. (S)-2-Acetolactate <=> (R)-Acetoin + CO2 (R02948, EC 4.1.1.5). Catalysed by acetolactate decarboxylase: SerAS13_3628.
* Diacetyl <=> (S)-Acetoin. Diacetyl + NADH + H+ <=> (S)-Acetoin + NAD+ (R09078, EC 1.1.1.304). Catalysed by meso-butanediol dehydrogenase / (S,S)-butanediol dehydrogenase / diacetyl reductase: SerAS13_3302; meso-butanediol dehydrogenase / (S,S)-butanediol dehydrogenase / diacetyl reductase: SerAS13_2001.
* L-Valine <=> 3-Methyl-2-oxobutanoic acid. L-Valine + Pyruvate <=> 3-Methyl-2-oxobutanoic acid + L-Alanine (R01215, EC 2.6.1.66). Catalysed by valine--pyruvate aminotransferase: SerAS13_0013; alanine-synthesizing transaminase: SerAS13_3510.
* 2-Oxoglutarate <=> Succinyl-CoA. 2-Oxoglutarate + CoA + NAD+ <=> Succinyl-CoA + CO2 + NADH + H+ (R08549, EC 1.2.1.105). Catalysed by 2-oxoglutarate dehydrogenase E1 component: SerAS13_1239; dihydrolipoyl dehydrogenase: SerAS13_3303, SerAS13_4213, SerAS13_4872; 2-oxoglutarate dehydrogenase E2 component (dihydrolipoamide succinyltransferase): SerAS13_1240.
* L-Glutamate <=> 2-Oxoglutarate. 2 L-Glutamate + NADP+ <=> L-Glutamine + 2-Oxoglutarate + NADPH + H+ (R00114, EC 1.4.1.13). Catalysed by glutamate synthase (NADPH) large chain: SerAS13_4450; glutamate synthase (NADPH) small chain: SerAS13_4451.
* L-Glutamate <=> L-Glutamyl 5-phosphate. ATP + L-Glutamate <=> ADP + L-Glutamyl 5-phosphate (R00239, EC 2.7.2.11). Catalysed by glutamate 5-kinase: SerAS13_0892.
* L-Glutamate <=> N-Acetyl-L-glutamate. Acetyl-CoA + L-Glutamate <=> CoA + N-Acetyl-L-glutamate (R00259, EC 2.3.1.1). Catalysed by amino-acid N-acetyltransferase: SerAS13_4002.
* N-Acetyl-L-glutamate <=> N-Acetyl-L-glutamate 5-phosphate. ATP + N-Acetyl-L-glutamate <=> ADP + N-Acetyl-L-glutamate 5-phosphate (R02649, EC 2.7.2.8). Catalysed by acetylglutamate kinase: SerAS13_4875.
* L-Glutamate + L-Aspartate 4-semialdehyde <=> 2-Oxoglutarate + L-2,4-Diaminobutanoate (R06977, EC 2.6.1.76). Catalysed by diaminobutyrate-2-oxoglutarate transaminase: SerAS13_2400.
* Links L-2,4-Diaminobutanoate and 1,3-Diaminopropane. L-2,4-Diaminobutanoate <=> 1,3-Diaminopropane + CO2 (R07650, EC 4.1.1.86). Catalysed by L-2,4-diaminobutyrate decarboxylase: SerAS13_2399.
* Uroporphyrinogen I <=> Coproporphyrinogen I. Uroporphyrinogen I <=> Coproporphyrinogen I + 4 CO2 (R04972, EC 4.1.1.37). Catalysed by uroporphyrinogen decarboxylase: SerAS13_0248.
* Heme <=> Heme O. Heme + H2O + trans,trans-Farnesyl diphosphate <=> Heme O + Diphosphate (R07411, EC 2.5.1.141). Catalysed by heme o synthase: SerAS13_0999.
* 3-Phospho-D-glycerate <=> 3-Phospho-D-glyceroyl phosphate. ATP + 3-Phospho-D-glycerate <=> ADP + 3-Phospho-D-glyceroyl phosphate (R01512, EC 2.7.2.3). Catalysed by phosphoglycerate kinase: SerAS13_4153.
* 3-Phospho-D-glycerate <=> 3-Phosphonooxypyruvate. 3-Phospho-D-glycerate + NAD+ <=> 3-Phosphonooxypyruvate + NADH + H+ (R01513, EC 1.1.1.95). Catalysed by D-3-phosphoglycerate dehydrogenase / 2-oxoglutarate reductase: SerAS13_2511, SerAS13_4130.
* L-Serine <=> Pyruvate. L-Serine <=> Pyruvate + Ammonia (R00220, EC 4.3.1.17, 4.3.1.19). Catalysed by L-serine dehydratase: SerAS13_1603, SerAS13_2908; threonine dehydratase: SerAS13_0007, SerAS13_1612, SerAS13_4850.
* L-Serine <=> O-Phospho-L-serine. O-Phospho-L-serine + H2O <=> L-Serine + Orthophosphate (R00582, EC 3.1.3.3). Catalysed by phosphoserine phosphatase: SerAS13_0606.
* O-Phospho-L-serine <=> 3-Phosphonooxypyruvate. O-Phospho-L-serine + 2-Oxoglutarate <=> 3-Phosphonooxypyruvate + L-Glutamate (R04173, EC 2.6.1.52). Catalysed by phosphoserine aminotransferase: SerAS13_1678.
* L-Serine <=> L-Cysteine. L-Serine + Hydrogen sulfide <=> L-Cysteine + H2O (R00891, EC 4.2.1.22). Catalysed by cystathionine beta-synthase: SerAS13_1601.
* L-Serine <=> L-Cystathionine. L-Serine + L-Homocysteine <=> L-Cystathionine + H2O (R01290, EC 4.2.1.22). Catalysed by cystathionine beta-synthase: SerAS13_1601.
* L-Cystathionine <=> L-Cysteine. L-Cystathionine + H2O <=> L-Cysteine + Ammonia + 2-Oxobutanoate (R01001, EC 4.4.1.1). Catalysed by cystathionine gamma-lyase: SerAS13_1600.
* L-Cystathionine <=> L-Homocysteine. L-Cystathionine + H2O <=> L-Homocysteine + Ammonia + Pyruvate (R01286, EC 4.4.1.13). Catalysed by cysteine-S-conjugate beta-lyase: SerAS13_3233, SerAS13_4302, SerAS13_4356; cysteine-S-conjugate beta-lyase: SerAS13_2217, SerAS13_2886.
* L-Homocysteine <=> L-Methionine. 5-Methyltetrahydrofolate + L-Homocysteine <=> Tetrahydrofolate + L-Methionine (R00946, EC 2.1.1.13). Catalysed by 5-methyltetrahydrofolate--homocysteine methyltransferase: SerAS13_4593.
* 2-(2'-Methylthio)ethylmalic acid <=> 3-(2'-Methylthio)ethylmalic acid (R08620, EC 4.2.1.170). Catalysed by 3-isopropylmalate/(R)-2-methylmalate dehydratase large subunit: SerAS13_0677.
* 2-Oxo-5-methylthiopentanoic acid <=> Homomethionine. 2-Oxo-5-methylthiopentanoic acid + L-Amino acid <=> Homomethionine + 2-Oxo acid (R08622, EC 2.6.1.-). Catalysed by branched-chain amino acid aminotransferase: SerAS13_4298, SerAS13_4852.
* L-Homocysteine <=> L-Methionine. 5-Methyltetrahydropteroyltri-L-glutamate + L-Homocysteine <=> Tetrahydropteroyltri-L-glutamate + L-Methionine (R04405, EC 2.1.1.14). Catalysed by 5-methyltetrahydropteroyltriglutamate--homocysteine methyltransferase: SerAS13_0197, SerAS13_3245.
* L-Homocysteine <=> L-Methionine. S-Methyl-L-methionine + L-Homocysteine <=> 2 L-Methionine (R11063, EC 2.1.1.10). Catalysed by homocysteine S-methyltransferase: SerAS13_3664.
* D-Glycerate <=> 2-Phospho-D-glycerate. D-Glycerate + ATP <=> 2-Phospho-D-glycerate + ADP (R08572, EC 2.7.1.165). Catalysed by glycerate 2-kinase: SerAS13_1070.
* 2-Phospho-D-glycerate <=> Phosphoenolpyruvate. 2-Phospho-D-glycerate <=> Phosphoenolpyruvate + H2O (R00658, EC 4.2.1.11). Catalysed by enolase 1/2/3: SerAS13_0730.
* 2-Phospho-D-glycerate <=> 3-Phospho-D-glycerate (R01518, EC 5.4.2.11, 5.4.2.12). Catalysed by 2,3-bisphosphoglycerate-dependent phosphoglycerate mutase: SerAS13_1261; 2,3-bisphosphoglycerate-independent phosphoglycerate mutase: SerAS13_4917; 2,3-bisphosphoglycerate-dependent phosphoglycerate mutase: SerAS13_0618.
* Ammonia <=> L-Glutamine. L-Glutamine + H2O <=> L-Glutamate + Ammonia (R00256, EC 3.5.1.2, 6.3.5.5). Catalysed by glutaminase: SerAS13_4243; carbamoyl-phosphate synthase large subunit: SerAS13_0648; carbamoyl-phosphate synthase small subunit: SerAS13_0647.
* L-Proline <=> (S)-1-Pyrroline-5-carboxylate. L-Proline + NAD+ <=> (S)-1-Pyrroline-5-carboxylate + NADH + H+ (R01248, EC 1.5.1.2). Catalysed by pyrroline-5-carboxylate reductase: SerAS13_4235.
* L-Proline <=> (S)-1-Pyrroline-5-carboxylate. L-Proline + NADP+ <=> (S)-1-Pyrroline-5-carboxylate + NADPH + H+ (R01251, EC 1.5.1.2). Catalysed by pyrroline-5-carboxylate reductase: SerAS13_4235.
* L-Proline <=> (S)-1-Pyrroline-5-carboxylate. L-Proline + Quinone <=> (S)-1-Pyrroline-5-carboxylate + Hydroquinone (R01253, EC 1.5.5.2). Catalysed by RHH-type transcriptional regulator, proline utilization regulon repressor / proline dehydrogenase / delta 1-pyrroline-5-carboxylate dehydrogenase: SerAS13_3015.
* ATP + Glycerol <=> ADP + sn-Glycerol 3-phosphate (R00847, EC 2.7.1.30). Catalysed by glycerol kinase: SerAS13_4895.
* Links Glycerol and Glycerone. Glycerol + NAD+ <=> Glycerone + NADH + H+ (R01034, EC 1.1.1.6). Catalysed by glycerol dehydrogenase: SerAS13_4389.
* Phosphatidate <=> CDP-diacylglycerol. CDP-diacylglycerol + H2O <=> CMP + Phosphatidate (R01797, EC 3.6.1.26). Catalysed by CDP-diacylglycerol pyrophosphatase: SerAS13_4842.
* CDP-diacylglycerol <=> Phosphatidylserine. CDP-diacylglycerol + L-Serine <=> CMP + Phosphatidylserine (R01800, EC 2.7.8.8). Catalysed by CDP-diacylglycerol---serine O-phosphatidyltransferase: SerAS13_3944.
* Phosphatidylserine <=> Phosphatidylethanolamine. Phosphatidylserine <=> Phosphatidylethanolamine + CO2 (R02055, EC 4.1.1.65). Catalysed by phosphatidylserine decarboxylase: SerAS13_0361.
* Phosphatidate <=> CDP-diacylglycerol. CTP + Phosphatidate <=> Diphosphate + CDP-diacylglycerol (R01799, EC 2.7.7.41). Catalysed by phosphatidate cytidylyltransferase: SerAS13_3974.
* Phosphatidate <=> 1-Acyl-sn-glycerol 3-phosphate. Phosphatidate + CoA <=> 1-Acyl-sn-glycerol 3-phosphate + Acyl-CoA (R02241, EC 2.3.1.51). Catalysed by 1-acyl-sn-glycerol-3-phosphate acyltransferase: SerAS13_4374.
* Phosphatidylcholine <=> 1,2-Diacyl-sn-glycerol. Phosphatidylcholine + H2O <=> 1,2-Diacyl-sn-glycerol + Choline phosphate (R01312, EC 3.1.4.3). Catalysed by phospholipase C: SerAS13_4332.
* 1,2-Diacyl-sn-glycerol <=> Phosphatidate. ATP + 1,2-Diacyl-sn-glycerol <=> ADP + Phosphatidate (R02240, EC 2.7.1.107). Catalysed by diacylglycerol kinase (ATP): SerAS13_4566.
